Vitamin B6 metabolism in Pseudomonas putida KT2440
Subsystem of ppunew (SystemsBioinformatics/pub-data), a genome-scale metabolic model of Pseudomonas putida KT2440. It holds 5 reactions and 5 genes.
The model file names no subsystems; reactions are grouped by the subsystem or pathway that their identifiers have in BiGG, VMH, KEGG or MetaCyc, so a group may be only a fragment of its pathway.

1. 4-Phospho-D-erythronate + NAD+ >=<2-Oxo-3-hydroxy-4-phosphobutanoate + NADH (R04210)
   4-Phospho-D-erythronate + NAD+ <=> 2-Oxo-3-hydroxy-4-phosphobutanoate + H+ + NADH  (cytosol)
   Genes: PP2117

2. O-Phospho-4-hydroxy-L-threonine:2-oxoglutarate aminotransferase (R05085)
   2-Oxoglutarate + O-Phospho-4-hydroxy-L-threonine <=> L-Glutamate + 2-Oxo-3-hydroxy-4-phosphobutanoate  (cytosol)
   Genes: PP1768

3. Pyridoxine:oxygen oxidoreductase (deaminating) (R01711)
   Oxygen + Pyridoxine <=> Pyridoxal + H2O2  (cytosol)
   Genes: PP1129

4. Pyridoxine 5-phosphate:oxygen oxidoreductase (deaminating) (R00278)
   Oxygen + Pyridoxine phosphate <=> Pyridoxal phosphate + H2O2  (cytosol)
   Genes: PP1129

5. O-Phospho-4-hydroxy-L-threonine phospho-lyase (adding water) (R05086)
   H2O + O-Phospho-4-hydroxy-L-threonine => Orthophosphate + 4-Hydroxy-L-threonine  (cytosol)
   Genes: (PP0662) or (PP1471)